One subsystem of Bilophila wadsworthia 3_1_6 (Venkateshwaran-32/microbiome_butyrate_production_research-), a genome-scale metabolic model of Bilophila wadsworthia 3_1_6: 8 reactions and 21 genes.

- Formate + Nicotinamide adenine dinucleotide → carbon dioxide + Nicotinamide adenine dinucleotide - reduced in the cytoplasm. Formate Dehydrogenase (EC 1.2.1.2), encoded by 563192.3.peg.2604 or (563192.3.peg.4082 and 563192.3.peg.4083 and 563192.3.peg.4084) or (563192.3.peg.409 and 563192.3.peg.410 and 563192.3.peg.411) or 563192.3.peg.477.
- 2-phosphonatoglycolate(3-) + Water → glycolate + hydrogenphosphate in the cytoplasm. Phosphoglycolate Phosphatase (EC 3.1.3.18), encoded by 563192.3.peg.1121 or 563192.3.peg.3402 or 563192.3.peg.582.
- glycolate + O2 → glyoxylate + Hydrogen peroxide in the cytoplasm. Glycolate oxidase (EC 1.1.3.15), encoded by (563192.3.peg.1190 and 563192.3.peg.1191) or (563192.3.peg.1346 and 563192.3.peg.1349) or (563192.3.peg.2712 and 563192.3.peg.2713) or 563192.3.peg.395.
- glyoxylate + Water + Nicotinamide adenine dinucleotide → 2 proton + Nicotinamide adenine dinucleotide - reduced + oxalate(2-) in the cytoplasm. Glyoxylate Oxidase, encoded by 563192.3.peg.2002.
- glycolate + Ubiquinone-8 → glyoxylate + Ubiquinol-8 in the cytoplasm. Glycolate oxidase (EC 1.1.3.15), encoded by 563192.3.peg.1190 or 563192.3.peg.1346 or 563192.3.peg.2713 or 563192.3.peg.395.
- glycolate + Menaquinone 8 → glyoxylate + Menaquinol 8 in the cytoplasm. Glycolate oxidase (EC 1.1.3.15), encoded by 563192.3.peg.1190 or 563192.3.peg.1346 or 563192.3.peg.2713 or 563192.3.peg.395.
- 2-Demethylmenaquinone 8 + glycolate → 2-Demethylmenaquinol 8 + glyoxylate in the cytoplasm. Glycolate oxidase (EC 1.1.3.15), encoded by 563192.3.peg.1190 or 563192.3.peg.1346 or 563192.3.peg.2713 or 563192.3.peg.395.
- L-tartrate → Water + Oxaloacetate in the cytoplasm. L(+)-tartrate dehydratase (EC 4.2.1.32), encoded by 563192.3.peg.1230 and 563192.3.peg.1231.

Genes: 563192.3.peg.2604, 563192.3.peg.4082, 563192.3.peg.4083, 563192.3.peg.4084, 563192.3.peg.409, 563192.3.peg.410, 563192.3.peg.411, 563192.3.peg.477, 563192.3.peg.2002, 563192.3.peg.1190, 563192.3.peg.1191, 563192.3.peg.1346, 563192.3.peg.1349, 563192.3.peg.2712, 563192.3.peg.2713, 563192.3.peg.395, 563192.3.peg.1121, 563192.3.peg.3402, 563192.3.peg.582, 563192.3.peg.1230, 563192.3.peg.1231

Subsystem: Glyoxylate and dicarboxylate metabolism